Porphyrin metabolism - Streptomyces sp. FR-008
KEGG pathway stfr00860
Organism: Streptomyces sp. FR-008 (Prokaryotes > Bacteria > Actinomycetota > Streptomyces)
The steps and any description are KEGG's general ones. This genome's genes are matched to them by orthology.
Only part of this genome's gene assignments is listed here.
Class: Metabolism > Metabolism of cofactors and vitamins

## Siroheme biosynthesis, glutamyl-tRNA => siroheme (module M00846, partly present)
Step 1: L-Glutamyl-tRNA(Glu) => (S)-4-Amino-5-oxopentanoate. L-Glutamyl-tRNA(Glu) + NADPH + H+ <=> (S)-4-Amino-5-oxopentanoate + tRNA(Glu) + NADP+ (R04109, EC 1.2.1.70). Catalysed by glutamyl-tRNA reductase: SFR_4182.
Step 2: (S)-4-Amino-5-oxopentanoate => 5-Aminolevulinate. Reaction R02272.
Step 3: 5-Aminolevulinate => Porphobilinogen. 2 5-Aminolevulinate <=> Porphobilinogen + 2 H2O (R00036, EC 4.2.1.24). Catalysed by porphobilinogen synthase: SFR_4185.
Step 4: Porphobilinogen => Hydroxymethylbilane. 4 Porphobilinogen + H2O <=> Hydroxymethylbilane + 4 Ammonia (R00084, EC 2.5.1.61). Catalysed by hydroxymethylbilane synthase: SFR_4183.
Step 5: Hydroxymethylbilane => Uroporphyrinogen III. Hydroxymethylbilane <=> Uroporphyrinogen III + H2O (R03165, EC 4.2.1.75). Catalysed by uroporphyrinogen III methyltransferase / synthase: SFR_4184.
Step 6: Uroporphyrinogen III => Precorrin 2. 2 S-Adenosyl-L-methionine + Uroporphyrinogen III <=> 2 S-Adenosyl-L-homocysteine + Precorrin 2 (R03194, EC 2.1.1.107). Catalysed by uroporphyrin-III C-methyltransferase / precorrin-2 dehydrogenase / sirohydrochlorin ferrochelatase: SFR_6171; uroporphyrinogen III methyltransferase / synthase: SFR_4184.
Step 7: Precorrin 2 => Sirohydrochlorin. Precorrin 2 + NAD+ <=> Sirohydrochlorin + NADH + H+ (R03947, EC 1.3.1.76). Catalysed by uroporphyrin-III C-methyltransferase / precorrin-2 dehydrogenase / sirohydrochlorin ferrochelatase: SFR_6171.
Step 8: Sirohydrochlorin => Siroheme. Siroheme + 2 H+ <=> Fe2+ + Sirohydrochlorin (R02864, EC 4.99.1.4). Catalysed by uroporphyrin-III C-methyltransferase / precorrin-2 dehydrogenase / sirohydrochlorin ferrochelatase: SFR_6171.

## Heme biosynthesis, plants and bacteria, glutamate => heme (module M00121, partly present)
Step 1: L-Glutamate => L-Glutamyl-tRNA(Glu). tRNA(Glu) + L-Glutamate + ATP <=> L-Glutamyl-tRNA(Glu) + Diphosphate + AMP (R05578, EC 6.1.1.17). Catalysed by glutamyl-tRNA synthetase: gltX (SFR_1698).
Step 2: L-Glutamyl-tRNA(Glu) => (S)-4-Amino-5-oxopentanoate. Reaction R04109 (SFR_4182), as in step 1 of module M00846.
Step 3: (S)-4-Amino-5-oxopentanoate => 5-Aminolevulinate. Reaction R02272.
Step 4: 5-Aminolevulinate => Porphobilinogen. Reaction R00036 (SFR_4185), as in step 3 of module M00846.
Step 5: Porphobilinogen => Hydroxymethylbilane. Reaction R00084 (SFR_4183), as in step 4 of module M00846.
Step 6: Hydroxymethylbilane => Uroporphyrinogen III. Reaction R03165 (SFR_4184), as in step 5 of module M00846.
Step 7: Uroporphyrinogen III => Coproporphyrinogen III. Uroporphyrinogen III <=> Coproporphyrinogen III + 4 CO2 (R03197, EC 4.1.1.37). Catalysed by uroporphyrinogen decarboxylase: hemE (SFR_1062).
Step 8: Coproporphyrinogen III => Protoporphyrinogen IX. Reaction R03220 or R06895.
Step 9: Protoporphyrinogen IX => Protoporphyrin. Reaction R03222 or R09489 or R12605.
Step 10: Protoporphyrin => Heme. Reaction R00310.

## Further reactions
  Cobalt-sirohydrochlorin => Cobalt-factor III. Cobalt-sirohydrochlorin + S-Adenosyl-L-methionine <=> Cobalt-factor III + S-Adenosyl-L-homocysteine (R05808, EC 2.1.1.151). Catalysed by precorrin-2 C20-methyltransferase / precorrin-3B C17-methyltransferase: SFR_5484.
  Cobalt-precorrin 4 => Cobalt-precorrin 5A. Cobalt-precorrin 4 + S-Adenosyl-L-methionine <=> Cobalt-precorrin 5A + S-Adenosyl-L-homocysteine (R05810, EC 2.1.1.271). Catalysed by precorrin-4/cobalt-precorrin-4 C11-methyltransferase: SFR_5486.
  Precorrin 2 => Precorrin 3A. S-Adenosyl-L-methionine + Precorrin 2 <=> S-Adenosyl-L-homocysteine + Precorrin 3A + H+ (R03948, EC 2.1.1.130). Catalysed by precorrin-2 C20-methyltransferase / precorrin-3B C17-methyltransferase: SFR_5484.
  Precorrin 3B => Precorrin 4. S-Adenosyl-L-methionine + Precorrin 3B <=> S-Adenosyl-L-homocysteine + Precorrin 4 (R05180, EC 2.1.1.131). Catalysed by precorrin-2 C20-methyltransferase / precorrin-3B C17-methyltransferase: SFR_5484.
  Precorrin 4 => Precorrin 5. S-Adenosyl-L-methionine + Precorrin 4 <=> S-Adenosyl-L-homocysteine + Precorrin 5 (R05181, EC 2.1.1.133). Catalysed by precorrin-4/cobalt-precorrin-4 C11-methyltransferase: SFR_5486.
  Cob(II)yrinate a,c diamide => Adenosyl cobyrinate a,c diamide. 2 ATP + 2 Cob(II)yrinate a,c diamide + [Reduced NADPH---hemoprotein reductase] <=> 2 Triphosphate + 2 Adenosyl cobyrinate a,c diamide + [Oxidized NADPH---hemoprotein reductase] (R12184, EC 2.5.1.17). Catalysed by cob(I)alamin adenosyltransferase: cobO (SFR_5818).
  Adenosyl cobyrinate a,c diamide => Adenosyl cobyrinate hexaamide. Adenosyl cobyrinate a,c diamide + 4 L-Glutamine + 4 ATP + 4 H2O <=> Adenosyl cobyrinate hexaamide + 4 L-Glutamate + 4 Orthophosphate + 4 ADP (R05225, EC 6.3.5.10). Catalysed by adenosylcobyric acid synthase: cobQ (SFR_5822).
  Cob(I)yrinate a,c diamide => Adenosyl cobyrinate a,c diamide. Cob(I)yrinate a,c diamide + ATP <=> Adenosyl cobyrinate a,c diamide + Triphosphate (R05220, EC 2.5.1.17). Catalysed by cob(I)alamin adenosyltransferase: cobO.
  Uroporphyrinogen I => Coproporphyrinogen I. Uroporphyrinogen I <=> Coproporphyrinogen I + 4 CO2 (R04972, EC 4.1.1.37). Catalysed by uroporphyrinogen decarboxylase: hemE.
  Protoporphyrin => Magnesium protoporphyrin. ATP + Protoporphyrin + Magnesium cation + H2O <=> ADP + Orthophosphate + Magnesium protoporphyrin + 2 H+ (R03877, EC 6.6.1.1). Catalysed by magnesium chelatase subunit D: SFR_5819.
  Heme => Heme O. Heme + H2O + trans,trans-Farnesyl diphosphate <=> Heme O + Diphosphate (R07411, EC 2.5.1.141). Catalysed by heme o synthase: SFR_5772.
  Cob(I)alamin => Cobamide coenzyme. ATP + Cob(I)alamin <=> Triphosphate + Cobamide coenzyme (R01492, EC 2.5.1.17). Catalysed by cob(I)alamin adenosyltransferase: cobO.
  Cobinamide => Adenosyl cobinamide. ATP + Cobinamide <=> Triphosphate + Adenosyl cobinamide (R07268, EC 2.5.1.17). Catalysed by cob(I)alamin adenosyltransferase: cobO.
